A KEGG organism pathway
Organism: Salmonella enterica subsp. enterica serovar Typhimurium DT104 (Prokaryotes > Bacteria > Enterobacteria > Salmonella)
The steps and any description are KEGG's general ones. This genome's genes are matched to them by orthology.

## Interactions and regulation (reference wiring, genes placed by orthology)
- Key: -> activation, -| inhibition, => induced expression, =| repressed expression, --- binding, -+- dissociation, ..> indirect effect, -/- lost interaction, ... state change.
- Sulfate/Thiosulfate is linked to the complex of cysA + cysW + cysU + cysP (relation type not given)
- Orthophosphate is linked to the complex of pstB + pstA + pstC + pstS (relation type not given)
- L-Lysine/L-Arginine/L-Ornithine is linked to the complex of argT + hisQ + hisM + hisP (relation type not given)
- L-Glutamine is linked to the complex of glnQ + glnP + glnH (relation type not given)
- L-Histidine is linked to the complex of hisP + hisQ + hisM + hisJ (relation type not given)
- Lipopolysaccharide is linked to the complex of DT104_07451 [wzt] + DT104_07441 [wzm] (relation type not given)
- L-Arginine is linked to the complex of artP + artQ + artM + artI + artJ/DT104_43431 [artJ] (relation type not given)
- L-Glutamate/L-Aspartate is linked to the complex of gltL + gltJ + gltK + ybeJ (relation type not given)
- Spermidine/Putrescine is linked to the complex of potA + potB + potC + potD (relation type not given)
- Thiamine is linked to the complex of yabJ + yabK + tbpA (relation type not given)
- Molybdate is linked to the complex of modF + modC + modB + modA/DT104_31371 [modA] (relation type not given)
- L-Cystine is linked to the complex of DT104_19631 [tcyC] + yecS + fliY (relation type not given)
- Lipoprotein is linked to the complex of DT104_11981 [lolD] + DT104_11971 [lolC_E_F]/DT104_11991 [lolC_E_F] (relation type not given)
- Putrescine is linked to the complex of potI + potG + potF + potH (relation type not given)
- 2-Aminoethylphosphonate is linked to the complex of phnV + phnT + phnS + phnU (relation type not given)
- Lipopolysaccharide is linked to the complex of DT104_33121 [lptB] + DT104_44701 [lptG] + DT104_44691 [lptF] (relation type not given)
- Heme is linked to the complex of ccmA2/DT104_38041 [ccmA] + ccmB1/DT104_38031 [ccmB] + ccmC (relation type not given)
- Maltose/Maltodextrin is linked to the complex of malK + malG + malF + malE (relation type not given)
- Betaine/Choline/L-Proline is linked to the complex of proV + proW + proX (relation type not given)
- Betaine/Choline/L-Proline is linked to the complex of yehX/DT104_14611 [opuA] + yehW group (yehW, yehY, DT104_14621 [opuBD], DT104_14641 [opuBD]) + yehZ/DT104_14631 [opuC] (relation type not given)
- Galactose oligosaccharide/Cyclomaltodextrin/Maltodextrin is linked to malK (relation type not given)
- L-Valine/L-Leucine/L-Isoleucine is linked to the complex of livF + livG + livM + livH + livK/livJ (relation type not given)
- Mannitol/D-Sorbitol is linked to malK (relation type not given)
- D-Methionine is linked to the complex of abc/sfbB + yaeE/sfbC + yaeC/sfbA (relation type not given)
- Oligopeptide is linked to the complex of oppF + oppD + oppC + oppB + oppA/mppA (relation type not given)
- Dipeptide/Heme/5-Aminolevulinate is linked to the complex of dppF + dppD + dppC + dppB + dppA (relation type not given)
- alpha,alpha-Trehalose/Maltose is linked to malK (relation type not given)
- Glutathione is linked to the complex of DT104_08631 [gsiA] + yliD + yliC + yliB (relation type not given)
- Phospholipid is linked to the complex of DT104_33061 [mlaF] + DT104_33051 [mlaE] + DT104_33031 [mlaC] + DT104_33041 [mlaD] + DT104_33021 [mlaB] (relation type not given)
- Vitamin B12 is linked to the complex of btuD + btuC + btuF (relation type not given)
- Coelichelin/Fe-enterobactin is linked to the complex of fepB + fepD + fepC + fepG (relation type not given)
- Fe(III)hydroxamate is linked to the complex of fhuD + fhuB + fhuC (relation type not given)
- Zinc cation is linked to the complex of znuC + znuB + znuA (relation type not given)
- Fe2+/Manganese is linked to the complex of sitB + sitD + sitC + sitA (relation type not given)
- Methyl beta-D-galactoside is linked to the complex of mglA + mglC + mglB (relation type not given)
- AI-2/D-Ribose/D-Xylose is linked to the complex of rbsA + rbsC + rbsB (relation type not given)
- Cobalt ion is linked to the complex of cbiQ + cbiM + cbiO + cbiN (relation type not given)
- Nickel is linked to the complex of cbiQ + cbiM + cbiO (relation type not given)
- AI-2 is linked to the complex of DT104_40831 [lsrA] + ydeZ + DT104_40841 [lsrC] + DT104_40861 [lsrB] (relation type not given)
- Biotin is linked to the complex of DT104_30701 [ecfT] + DT104_30711 [ecfA1] + DT104_30721 [ecfA2] (relation type not given)
- sn-Glycerol 3-phosphate is linked to the complex of ugpC + ugpE + ugpA + ugpB (relation type not given)

## Genes
- cysP (DT104_24971): thiosulphate-binding protein precursor [K02048]
- sbp (DT104_40721): periplasmic sulphate binding protein [K23163]
- cysU (DT104_24961): sulphate transport system permease protein CysT [K02046]
- cysW (DT104_24951): sulphate transport system permease protein CysW [K02047]
- cysA (DT104_24941): sulphate transport ATP-binding protein CysA [K02045; EC 7.3.2.3]
- modA (DT104_07971): molybdate-binding periplasmic protein precursor [K02020]
- DT104_31371: hypothetical protein [K02020]
- modB (DT104_07981): molybdenum transport system permease protein ModB [K02018]
- modC (DT104_07991): molybdenum transport ATP-binding protein ModC [K02017; EC 7.3.2.5]
- modF (DT104_07941): putative molybdenum transport ATP-binding protein ModF (photorepair protein PhrA) [K05776]
- tbpA (DT104_01131): thiamine-binding periplasmic protein precursor [K02064]
- yabK (DT104_01121): putative ABC transporter integral membrane protein [K02063]
- yabJ (DT104_01111): hypothetical ABC transporter [K02062; EC 7.6.2.15]
- potD (DT104_12021): spermidine/putrescine-binding periplasmic protein precursor [K11069]
- potC (DT104_12031): spermidine/putrescine transport system permease protein PotC [K11070]
- potB (DT104_12051): spermidine/putrescine transport system permease protein PotB [K11071]
- potA (DT104_12061): spermidine/putrescine transport ATP-binding protein PotA (ABC superfamily) [K11072; EC 7.6.2.11]
- potF (DT104_08911): putrescine-binding periplasmic protein precursor [K11073]
- potI (DT104_08941): putrescine transport system permease protein PotI [K11074]
- potH (DT104_08931): putrescine transport system permease protein PotH [K11075]
- potG (DT104_08921): putrescine transport ATP-binding protein PotG [K11076; EC 7.6.2.16]
- phnS (DT104_04741): probable periplasmic binding component of 2-aminoethylphosphonate transporter [K11081]
- phnV (DT104_04711): probable membrane component of 2-aminoethylphosphonate transporter [K11082]
- phnU (DT104_04721): probable membrane component of 2-aminoethylphosphonate transporter [K11083]
- phnT (DT104_04731): probable ATP-binding component of 2-aminoethylphosphonate transporter [K11084]
- proX (DT104_28131): glycine betaine-binding periplasmic protein precursor [K02002]
- proW (DT104_28121): glycine betaine/L-proline transport system permease protein P [K02001]
- proV (DT104_28111): glycine betaine/l-proline transport ATP-binding protein [K02000; EC 7.6.2.9]
- yehZ (DT104_22251): putative periplasmic protein [K05845]
- DT104_14631: putative ABC transporter periplasmic binding protein [K05845]
- yehW (DT104_22221): putative permease transmembrane component [K05846]
- yehY (DT104_22241): putative permease transmembrane component [K05846]
- DT104_14621: putative ABC transporter membrane protein [K05846]
- DT104_14641: putative ABC transporter membrane protein [K05846]
- yehX (DT104_22231): ABC transporter ATP-binding protein [K05847; EC 7.6.2.9]
- DT104_14611: putative ABC transporter ATP/GTP-binding protein [K05847; EC 7.6.2.9]
- malE (DT104_42231): periplasmic maltose-binding protein [K10108]
- malF (DT104_42221): maltose transport inner membrane protein [K10109]
- malG (DT104_42211): maltose transport inner membrane protein [K10110]
- malK (DT104_42241): maltose/maltodextrin transport ATP-binding protein [K10111; EC 7.5.2.-]
- DT104_33031: possible exported protein [K07323]
- DT104_33041: possible exported protein [K02067]
- DT104_33051: putative membrane protein [K02066]
- DT104_33021: possible anti-sigma factor antagonist [K07122]
- DT104_33061: possible ABC-transport protein, ATP-binding component [K02065]
- rbsB (DT104_39111): D-ribose-binding periplasmic protein [K10439]
- rbsC (DT104_39101): high affinity ribose transport protein [K10440]
- rbsA (DT104_39091): high affinity ribose transport protein [K10441; EC 7.5.2.7]
- rbsD (DT104_39081): high affinity ribose transport protein RbsD [K06726; EC 5.4.99.62]
- mglB (DT104_22501): D-galactose-binding periplasmic protein precursor [K10540]
- mglC (DT104_22481): galactoside transport system permease protein MglC [K10541]
- mglA (DT104_22491): galactoside transport atp-binding protein mgla [K10542; EC 7.5.2.11]
- ugpB (DT104_35401): glycerol-3-phosphate-binding periplasmic protein [K05813]
- ugpA (DT104_35391): glycerol-3-phosphate transport system permease protein [K05814]
- ugpE (DT104_35381): sn-Glycerol-3-phosphate transport system permease protein [K05815]
- ugpC (DT104_35371): sn-Glycerol-3-phosphate transport ATP-binding protein [K05816; EC 7.6.2.10]
- pstS (DT104_38851): periplasmic phosphate-binding protein [K02040]
- pstC (DT104_38841): phosphate transport system permease protein [K02037]
- pstA (DT104_38831): phosphate transport system permease protein [K02038]
- pstB (DT104_38821): phosphate transport ATP-binding protein [K02036; EC 7.3.2.1]
- argT (DT104_24111): lysine-arginine-ornithine-binding periplasmic protein precursor [K10013]
- hisM (DT104_24081): histidine transport system permease [K10015]
- hisQ (DT104_24091): histidine transport system permease protein [K10016]
- hisP (DT104_24071): histidine transport ATP-binding protein [K10017; EC 7.4.2.1]
- hisJ (DT104_24101): histidine-binding periplasmic protein [K10014]
- glnH (DT104_08451): glutamine-binding periplasmic protein precursor [K10036]
- glnP (DT104_08441): glutamine transport system permease protein GlnP [K10037]
- glnQ (DT104_08431): glutamine transport ATP-binding protein GlnQ [K10038; EC 7.4.2.1]
- artJ (DT104_09001): arginine-binding periplasmic protein 2 precursor [K09996]
- DT104_43431: arginine-binding periplasmic protein [K09996]
- artI (DT104_09031): arginine-binding periplasmic protein 1 precursor [K09997]
- artM (DT104_09011): arginine transport system permease protein ArtM [K09998]
- artQ (DT104_09021): arginine transport system permease protein ArtQ [K09999]
- artP (DT104_09041): arginine transport ATP-binding protein ArtP [K10000; EC 7.4.2.1]
- ybeJ (DT104_06951): ABC transporter periplasmic binding protein (glutamate/aspartate?) [K10001]
- gltK (DT104_06931): glutamate/aspartate transport system permease protein GltK [K10002]
- gltJ (DT104_06941): glutamate/aspartate transport system permease protein GltJ [K10003]
- gltL (DT104_06921): glutamate/aspartate transport ATP-binding protein GltL [K10004; EC 7.4.2.1]
- fliY (DT104_19661): cystine-binding periplasmic protein (FliY) [K02424]
- yecS (DT104_19641): putative ABC transporter membrane protein [K10009]
- DT104_19631: putative ABC-transport ATP-binding protein [K10010; EC 7.4.2.1]
- livK (DT104_35471): leucine-specific binding protein [K01999]
- livJ (DT104_35501): leu/ile/val/thr-binding protein [K01999]
- livH (DT104_35461): high-affinity branched-chain amino acid transport system permease protein [K01997]
- livM (DT104_35451): high-affinity branched-chain amino acid transport system permease protein [K01998]
- livG (DT104_35441): high-affinity branched-chain amino acid transport ATP-binding protein [K01995]
- livF (DT104_35431): high-affinity branched-chain amino acid transport ATP-binding protein [K01996]
- yaeC (DT104_02501): putative lipoprotein precursor [K02073]
- sfbA (DT104_05531): lipoprotein [K02073]
- yaeE (DT104_02511): putative ABC transporter permease protein [K02072]
- sfbC (DT104_05551): ABC transporter integral membrane protein [K02072]
- abc (DT104_02521): putative ABC transporter ATP-binding protein [K02071]
- sfbB (DT104_05541): ABC transporter ATP-binding protein [K02071]
- oppA (DT104_17161): periplasmic oligopeptide-binding protein precursor (OppA) [K15580]
- mppA (DT104_16491): periplasmic murein peptide-binding protein MppA [K15580]
- oppB (DT104_17151): oligopeptide transport system permease protein (OppB) [K15581]
- oppC (DT104_17141): oligopeptide transport system permease protein (OppC) [K15582]
- oppD (DT104_17131): oligopeptide transport ATP-binding protein (OppD) [K15583]
- oppF (DT104_17121): oligopeptide transport ATP-binding protein (OppF) [K10823]
- dppA (DT104_36161): periplasmic dipeptide transport protein precursor [K12368]
- dppB (DT104_36151): dipeptide transport system permease protein DppB [K12369]
- dppC (DT104_36141): dipeptide transport system permease protein DppC [K12370]
- dppD (DT104_36131): dipeptide transport ATP-binding protein DppD [K12371]
- dppF (DT104_36121): dipeptide transport ATP-binding protein DppF [K12372]
- sapA (DT104_16621): peptide transport periplasmic protein SapA precursor [K19226]
- sapB (DT104_16631): peptide transport system permease protein SapB [K19227]
- sapC (DT104_16641): peptide transport system permease protein SapC [K19228]
- sapD (DT104_16651): peptide transport system ATP-binding protein SapD [K19229]
- sapF (DT104_16661): peptide transport system ATP-binding protein SapF [K19230]
- yliB (DT104_08641): putative ABC transporter periplasmic binding protein [K13889]
- yliC (DT104_08651): hypothetical ABC transporter permease protein [K13890]
- yliD (DT104_08661): hypothetical ABC transporter permease protein [K13891]
- DT104_08631: hypothetical ABC transporter ATP-binding protein [K13892]
- yejA (DT104_22751): putative transport system periplasmic binding protein [K13893]
- yejB (DT104_22761): putative binding-protein-dependent transporter [K13894]
- yejE (DT104_22771): putative binding-protein-dependent transporter [K13895]
- yejF (DT104_22781): putative ABC-transporter ATP-binding protein [K13896]
- fepB (DT104_06221): ferrienterobactin-binding periplasmic protein precursor [K23185]
- fepD (DT104_06201): ferric enterobactin transport protein FepD [K23186]
- fepG (DT104_06191): ferric enterobactin transport protein FepG [K23187]
- fepC (DT104_06181): ferric enterobactin transport ATP-binding protein FepC [K23188; EC 7.2.2.17, 7.2.2.-]
- fhuD (DT104_01981): ferrichrome-binding periplasmic protein precursor [K23227]
- fhuB (DT104_01991): ferrichrome transport protein FhuB precursor [K23228]
- fhuC (DT104_01971): ferrichrome transport ATP-binding protein FhuC [K10829; EC 7.2.2.16]
- btuF (DT104_02111): Vitamin B12 transport protein btuF precursor. [K06858]
- btuC (DT104_13171): Vitamin B12 transport system permease protein btuC. [K06073]
- btuD (DT104_13191): vitamin B12 ABC transport ATP-binding protein [K06074; EC 7.6.2.8]
- znuA (DT104_19061): high-affinity zinc uptake system periplasmic binding protein [K09815]
- znuB (DT104_19081): high-affinity zinc uptake system membrane protein [K09816]
- znuC (DT104_19071): high-affinity zinc uptake system ATP-binding protein [K09817; EC 7.2.2.20]
- sitA (DT104_28581): Iron transport protein, periplasmic-binding protein [K11604]
- sitC (DT104_28601): Iron transport protein, inner membrane component [K11605]
- sitD (DT104_28611): Iron transport protein, inner membrane component [K11606]
- sitB (DT104_28591): Iron transport protein, ATP-binding component [K11607]
- cbiN (DT104_20801): putative cobalt transport protein CbiN [K02009]
- cbiM (DT104_20811): cobalamin biosynthesis protein [K02007]
- cbiQ (DT104_20791): putative cobalt transport protein [K02008]
- cbiO (DT104_20781): putative cobalt transport ATP-binding protein [K02006]
- DT104_30701: putative membrane protein [K16785]
- DT104_30711: possible ABC-transport protein, ATP-binding component [K16786; EC 7.-.-.-]
- DT104_30721: possible ABC-transport protein, ATP-binding component [K16787; EC 7.-.-.-]
- DT104_40861: putative ABC transport protein, solute-binding component [K10555]
- DT104_40841: putative ABC transporter permease protein [K10556]
- ydeZ (DT104_40851): putative ABC transporter, membrane component [K10557]
- DT104_40831: putative ABC transporter ATP-binding protein [K10558]
- DT104_07441: o-antigen export system permease protein [K09690]
- DT104_07451: ABC transporter domain-containing protein [K09691; EC 7.5.2.14]
- DT104_11971: ABC transporter integral membrane subunit [K09808]
- DT104_11991: ABC transporter integral membrane subunit [K09808]
- DT104_11981: ABC transporter ATP-binding subunit [K09810; EC 7.6.2.-]
- ccmD (DT104_23101): heme exporter protein D (cytochrome c-type biogenesis protein ccmd) [K02196]
- ccmC (DT104_23111): heme exporter protein C (cytochrome c-type biogenesis protein ccmc) [K02195]
- DT104_38031: heme exporter protein b [K02194]
- ccmB1 (DT104_23121): heme exporter protein B1 [K02194]
- DT104_38041: cytochrome c biogenesis protein ccma [K02193; EC 7.6.2.5]
- ccmA2 (DT104_23131): heme exporter protein A2 [K02193; EC 7.6.2.5]
- DT104_44691: putative inner membrane protein [K07091]
- DT104_44701: putative inner membrane protein [K11720]
- DT104_33121: probable ABC transport protein, ATP-binding component [K06861; EC 7.5.2.5]
- ftsX (DT104_35521): cell division protein [K09811]
- ftsE (DT104_35531): cell division ATP-binding protein FtsE [K09812]
- msbA (DT104_09581): probable transport ATP-binding protein MsbA [K11085; EC 7.5.2.6]
- mdlA (DT104_05051): putative ABC transporter ATP-binding membrane protein [K18889]
- mdlB (DT104_05061): putative ABC transporter ATP-binding membrane protein [K18890]
- iroC (DT104_27761): putative ABC transporter protein [K18895]
- DT104_27391: putative type I secretion protein, ATP-binding protein [K12541]
- DT104_42571: putative type-1 secretion protein [K12541]
- cydC (DT104_09311): transport ATP-binding protein CydC [K16012]
- cydD (DT104_09321): transport ATP-binding protein CydD [K16013]
- ybjZ (DT104_09181): conserved hypothetical ABC transporter [K05685; EC 7.6.2.-]
- yojI (DT104_23221): putative ABC transporter ATP-binding protein [K06159]

The pathway described above: ABC transporters - Salmonella enterica subsp. enterica serovar Typhimurium DT104
KEGG pathway send02010
Class: Environmental Information Processing > Membrane transport
